One subsystem of H. lacustris strain nies (asaldivar93/haematococcus_lacustris), a genome-scale metabolic model of an organism or community that the file does not name: 3 reactions and 3 genes.
The model file names no subsystems; reactions are grouped by the subsystem or pathway that their identifiers have in BiGG, VMH, KEGG or MetaCyc, so a group may be only a fragment of its pathway.

reaction | equation | compartment | EC | gene rule | PMID
UDP-L-arabinose 4-epimerase | UDP-D-xylose <-> UDP-L-arabinose | cytoplasm | 5.1.3.5 | KAJ9508512.1 | -
UDP-L-arabinose degradation | H2O + UDP-L-arabinose -> L-Arabinose + H+ + UDP | cytoplasm | - | KAJ9533277.1 | -
ATP:L-arabinose 1-phosphotransferase | L-Arabinose + ATP -> ADP + beta-L-Arabinose 1-phosphate + H+ | cytoplasm | 2.7.1.46 | KAJ9509756.1 | -

Subsystem: Amino sugar and nucleotide sugar metabolism